m9-EX_glc_e:7.44Context_Model (extrevaro/e-merlin): Phosphonate and phosphinate metabolism
Organism: Pseudomonas putida KT2440
3 reactions and 3 genes.
The model file names no subsystems; reactions are grouped by the subsystem or pathway that their identifiers have in BiGG, VMH, KEGG or MetaCyc, so a group may be only a fragment of its pathway.

1. Phosphonoacetate hydrolase
   H2O + Phosphonoacetate -> Acetate + Phosphate  (cytosol)
   Genes: PP_0686

2. 2 aminoethylphosphonate pyruvate transaminase
   2-Aminoethylphosphonate + Pyruvate <-> L-Alanine + Phosphonoacetaldehyde  (cytosol)
   Genes: PP_2209

3. Phosphonoacetaldehyde hydrolase
   H2O + Phosphonoacetaldehyde -> Acetaldehyde + Phosphate  (cytosol)
   Genes: PP_2208

Genes: PP_2208, PP_0686, PP_2209